Glycine and Serine Metabolism in an organism or community that the file does not name
Subsystem of JX_bin_8_pep (JianfengLiu1/Biohydrogen_GEMs_iMeta), a genome-scale metabolic model of an organism or community that the file does not name. It holds 7 reactions and 4 genes.
The model file names no subsystems; reactions are grouped by the subsystem or pathway that their identifiers have in BiGG, VMH, KEGG or MetaCyc, so a group may be only a fragment of its pathway.

- L-Serine + 5,6,7,8-Tetrahydrofolate <=> Glycine + H2O + 5,10-Methylenetetrahydrofolate in the cytosol. Glycine hydroxymethyltransferase, reversible (EC 2.1.2.1), encoded by JX_bin_8_GM001042.
- ATP + (R)-Glycerate => D-Glycerate 2-phosphate + ADP + H+ in the cytosol. Glycerate kinase (EC 2.7.1.165, 2.7.1.31), encoded by JX_bin_8_GM000797.
- L-Aspartate 4-semialdehyde + H+ + Nicotinamide adenine dinucleotide - reduced => L-Homoserine + Nicotinamide adenine dinucleotide in the cytosol. Homoserine dehydrogenase  NADH   irreversible (EC 1.1.1.3), encoded by JX_bin_8_GM001232.
- H2O + O2 + Sarcosine => Formaldehyde + Glycine + Hydrogen peroxide in the cytosol. Sarcosine oxidase (EC 1.5.3.1), no gene assigned.
- L-Serine => Ammonium + Pyruvate in the cytosol. L-serine deaminase (EC 4.3.1.15, 4.3.1.17, 4.3.1.19), encoded by JX_bin_8_GM001360.
- 3-Phospho-D-glycerate + Nicotinamide adenine dinucleotide => 3-Phosphohydroxypyruvate + H+ + Nicotinamide adenine dinucleotide - reduced in the cytosol. Phosphoglycerate dehydrogenase (EC 1.1.1.95), no gene assigned.
- 3-Phosphohydroxypyruvate + L-Glutamate => O-Phospho-L-serine + 2-Oxoglutarate in the cytosol. Phosphoserine transaminase (EC 2.6.1.52), no gene assigned.